One subsystem of all_models_refined (auz107/DS_Lab), a genome-scale metabolic model of Aspergillus niger: 3 reactions.

1. alpha-galactosidase
   H2O + Stachyose <=> D-Galactose + Raffinose

2. alpha-galactosidase
   H2O + Raffinose <=> D-Galactose + Sucrose

3. Invertase (suc1)
   H2O + Sucrose => D-Fructose + alpha-D-Glucose

Subsystem: Stachyose / Raffinose / Sucrose degradation